Terpenoid backbone biosynthesis in an organism or community that the file does not name
Subsystem of iCTH664 (maranasgroup/iCTH669), a genome-scale metabolic model of an organism or community that the file does not name. It holds 3 reactions and 4 genes.
The model file names no subsystems; reactions are grouped by the subsystem or pathway that their identifiers have in BiGG, VMH, KEGG or MetaCyc, so a group may be only a fragment of its pathway.

1. isopentenyl-diphosphate:NAD(P)+ oxidoreductase, EC 1.17.7.4
   1 Hydroxy 2 methyl 2 butenyl 4 diphosphate c + 2 H plus c + NADPH_c => H2O_c + Isopentenyl diphosphate c + NADP_c  (cytosol)
   Genes: GenBank_hydroxymethylbutenyl_pyrophosphate_reductase_Clo1313_1510
   Rhea 24488, 24489, 24490, 24491; KEGG R05884; MetaNetX MNXR57060

2. Heptaprenyl pyrophosphate synthase, EC 2.5.1.30
   Farnesyldiphosphate_c + 4 Isopentenyl diphosphate c => 4 H plus c + all trans Heptaprenyl diphosphate c + 4 PPi_c  (cytosol)
   Genes: GenBank_Polyprenyl_synthetase_Clo1313_1673 or GenBank_Heptaprenyl_diphosphate_synthase_component_I_Clo1313_1674
   Rhea 27794, 27795, 27796, 27797; KEGG R09247; MetaNetX MNXR57009

3. 4-hydroxy-3-methylbut-2-en-1-yl-diphosphate:oxidized ferredoxin oxidoreductase, EC 1.17.7.1
   2 C methyl D erythritol2 4 cyclodiphosphate c + 2 Reducedferredoxin_c + H plus c => 2 Oxidizedferredoxin_c + 1 Hydroxy 2 methyl 2 butenyl 4 diphosphate c + H2O_c  (cytosol)
   Genes: GenBank_1__hydroxy__2__methyl__2__E__butenyl_4__diphosphate_synthase_Clo1313_1218
   KEGG R08689; MetaNetX MNXR57061

Genes: GenBank_hydroxymethylbutenyl_pyrophosphate_reductase_Clo1313_1510, GenBank_1__hydroxy__2__methyl__2__E__butenyl_4__diphosphate_synthase_Clo1313_1218, GenBank_Polyprenyl_synthetase_Clo1313_1673, GenBank_Heptaprenyl_diphosphate_synthase_component_I_Clo1313_1674